One subsystem of AGORA2 Escherichia coli O157 H7 str EC1212, a genome-scale metabolic model of Escherichia coli O157 H7 str EC1212, version 2.01: 571 reactions and 105 genes.

1. Demand for ATP, Cytosolic
   ATP + H2O → ADP + H+ + phosphate  (cytosol)

2. DNA replication
   → DNA replication  (cytosol)
   Genes: unknown genes and ECOD_RS12875 and ECOD_RS17225 and ECOD_RS05075 and ECOD_RS19855 and ECOD_RS14050 and ECOD_RS05300 and unknown genes and ECOD_RS24095 and ECOD_RS12865 and ECOD_RS13430 and ECOD_RS01520 and unknown gene and ECOD_RS23365 and unknown gene and (ECOD_RS03690 or ECOD_RS28560 or ECOD_RS14810) and unknown gene and ECOD_RS09355 and ECOD_RS12880 and ECOD_RS05230 and ECOD_RS08175

3. Protein biosynthesis
   → Protein biosynthesis  (cytosol)
   Genes: ECOD_RS08470 and ECOD_RS02155 and ECOD_RS10785 and (ECOD_RS14055 or ECOD_RS01745 or ECOD_RS20825) and (ECOD_RS05925 or ECOD_RS15160) and ECOD_RS0126675 and ECOD_RS02195 and ECOD_RS11010 and ECOD_RS04490 and ECOD_RS10710 and ECOD_RS06850 and ECOD_RS02960 and ECOD_RS02955 and unknown gene and ECOD_RS23805 and ECOD_RS15510 and ECOD_RS10670 and ECOD_RS0126665 and ECOD_RS10750 and ECOD_RS04295 and ECOD_RS10780 and unknown gene and ECOD_RS12365 and ECOD_RS22440 and ECOD_RS02975 and unknown gene and ECOD_RS18595 and ECOD_RS14320 and ECOD_RS10775 and ECOD_RS10720 and ECOD_RS02970 and ECOD_RS10845 and ECOD_RS10760 and ECOD_RS15505 and ECOD_RS17245 and ECOD_RS15515 and ECOD_RS12030 and ECOD_RS0126660 and ECOD_RS15765 and ECOD_RS23355 and unknown gene and ECOD_RS10770 and ECOD_RS04485 and ECOD_RS0125905 and ECOD_RS10815 and ECOD_RS17150 and ECOD_RS07705 and ECOD_RS10790 and ECOD_RS10810 and ECOD_RS10740 and ECOD_RS12025 and ECOD_RS16460 and ECOD_RS14315 and ECOD_RS10840 and ECOD_RS10745 and ECOD_RS05080 and ECOD_RS04590 and ECOD_RS07240 and ECOD_RS10800 and ECOD_RS07255 and ECOD_RS10735 and (ECOD_RS10725 or ECOD_RS20820) and ECOD_RS10755 and ECOD_RS10765 and ECOD_RS22265 and ECOD_RS12370 and ECOD_RS12885 and ECOD_RS10700 and ECOD_RS0126670 and ECOD_RS03350 and ECOD_RS10805 and ECOD_RS20660 and ECOD_RS10795 and ECOD_RS02965 and ECOD_RS10715 and ECOD_RS04300 and ECOD_RS14310

4. RNA transcription
   → RNA transcription  (cytosol)
   Genes: unknown gene and ECOD_RS04570 and ECOD_RS07250 and ECOD_RS12890 and unknown gene and ECOD_RS20305 and unknown gene and ECOD_RS14325 and ECOD_RS05070 and ECOD_RS10705 and ECOD_RS05125 and ECOD_RS14330 and ECOD_RS07430

Boundary reactions, cytosol, leaves the system: 4-Hydroxy-benzyl alcohol; 5-deoxyribose; 5-Methylthio-D-ribose; S-Adenosyl-4-methylthio-2-oxobutanoate; glycolaldehyde; Hydroquinone; Sodium; Biotin; 5-Deoxyadenosine; glycine betaine; KDO(2)-lipid IV(A) with laurate; [ThiS protein].

Boundary reactions, cytosol, both ways: 4,5-dihydroxy-2,3-pentanedione; Produced biomass; Peptidoglycan polymer (n-1 subunits); 5,6-Dimethylbenzimidazole; Sulfur; Thiocarboxy-[ThiS protein].

Boundary reactions, extracellular space, both ways: 1,5-Diaminopentane; 1-hydroxy S-ibuprofen; 1-hydroxy S-ibuprofen-glucuronide; 1-OH-midazolam-glucuronide; 1-OH-midazolam; 2-Dehydro-3-deoxy-D-gluconate; 2-Demethylmenaquinone 8; 2-hydroxy-atorvastatin-acid / ortho-hydroxy-atorvastatin acid; 2-hydroxy-atorvastatin-acyl-glucuronide; 2-hydroxy-atorvastatin-lactone / ortho-hydroxy-atorvastatin lactone; 2-hydroxy-atorvastatin-lactone-glucuronide; 2-hydroxy-S-ibuprofen; 2-hydroxy S-ibuprofen-glucuronide; 2-Oxobutanoate; 2-Hydroxycarbamazepine; 2-Hydroxy Carbamazepine Glucuronide; 2-Hydroxymetronidazole; 2-Hydroxymetronidazole Glucuronide; L-dopa; 3-hydroxy S-ibuprofen; 3-hydroxy S-ibuprofen-glucuronide; 3-methoxy-acetaminophen; 3-Hydroxycarbamazepine; 3-Hydroxy Carbamazepine Glucuronide; 3-Hydroxydesloratadine; 3-Hydroxydesloratadine Glucuronide; 3-Hydroxy N-Desethylamiodarone (3-Hydroxy_MDEA) (M8); 3-Hydroxy N-Desethylamiodarone Glucuronide (3-Hydroxy_MDEA_Glc) (M15); 3-Hydroxymorphinan; 3-Hydroxymorphinan O-Glucuronide; 4-Aminobutanoate; 4-Aminobenzoate; 4-Dehydroxytempol; 4-Dehydroxytempol 1-O-Glucuronide; 4-OH-midazolam-glucuronide; 4-Hydroxydiclofenac; 4-Hydroxydiclofenac Glucuronide; 4-Hydroxybenzyl Ketoprofen; 4-Hydroxybenzyl Ketoprofen Glucuronide; 4-Hydroxy Levamisole (M1); 4-Hydroxy Levamisole Glucuronide; 4-Hydroxymethamphetamine; 4-Hydroxymethamphetamine Glucuronide; 4-Hydroxypropanolol; 4-Hydroxypropranolol Glucuronide; 4-Hydroxytriazolam; 4-Hydroxy Triazolam Glucuronide; 4-Hydroxyvoriconazole; 4-Hydroxyvoriconazole Glucuronide; 4-OH-midazolam; 5-Aminosalicylic Acid (Mesalamine); 5-Fluorouracil; 5-Methyltetrahydrofolate; 5-Hydroxy-Sulfapyridine; 5-Hydroxy-Sulfapyridine-O-Glucuronide; 5-hydroxy-fluvastatin; 5-hydroxy-fluvastatin-glucuronide; 6-beta-OH-gliclazide; 6-beta-OH-gliclazide-glucuronide; 6-hydroxy-fluvastatin; 6-hydroxy-fluvastatin-glucuronide; 7-Aminoclonazepam; 7-beta-OH-gliclazide; 7-beta-OH-gliclazide-glucuronide; 7-Dehydrochenodeoxycholate; 3alpha,12alpha-Dihydroxy-7-oxo-5beta-cholanate; 7-hydroxy-Efavirenz; 7-hydroxy-Efavirenz Glucuronide; 8,14-Dihydroxyefavirenz; 8,14-Dihydroxyefavirenz Glucuronide; 8-hydroxy-Efavirenz; 8-hydroxy-Efavirenz Glucuronide; chenodeoxycholate; L-cysteate(1-); N-Hydroxylated Phenacetin; N-Hydroxylated Phenacetin Glucuronide; R-6-Hydroxywarfarin; R-6-Hydroxywarfarin Glucuronate; R-7-Hydroxywarfarin; R-7-Hydroxy Warfarin Glucuronate; R-8-Hydroxywarfarin; R-8-Hydroxywarfarin Glucuronate; S-4-Hydroxywarfarin; S-4-Hydroxywarfarin Glucuronate; S-6-Hydroxywarfarin; S-6-Hydroxywarfarin Glucuronate; Acetate; N-Acetyl-5-Aminosalicylic Acid; Acetyl 4-Aminobenzoylglycine; Acetyl 4-Aminobenzoylglycine Glucuronide; Acetaldehyde; N-acetyl-D-glucosamine; N-Acetylisoniazid; acetaminophen/ paracetamol; Acetaminophen Glucuronide; Acetaminophen glucuronide; N-acetylneuraminate; Adenosine; Adenosylcobalamin; 2-Oxoglutarate; D-alanine; L-alanine; L-alanyl-L-aspartate; L-alanyl-L-glutamine; L-alanyl-L-glutamate; L-alanylglycine; L-alanyl-L-histidine; L-alanyl-L-leucine; L-alanyl-L-threonine; Allantoin; 4-Hydroxyalprazolam; 4-Hydroxyalprazolam Glucuronide; Alpha-Hydroxyalprazolam; Alpha-Hydroxyalprazolam Glucuronide; Desmethylalfentanil (AM14); Desmethylalfentanil Glucuronide (AM14 Glucuronide); AM1c (cyclosporine); AM1c-glucuronide (cyclosporine); N-(4-Hydroxyphenyl)Propanamide (AM5); N-(4-Hydroxyphenyl)Propanamide Glucuronide (AM5 Glucuronide); Desmethylnoralfentanil (AM6); Desmethylnoralfentanil Glucuronide (AM6 Glucuronide); Amiodarone; Carboxylamiodarone (M12); Carboxylamiodarone Glucuronide (M19); Amiodarone Glucuronide (M16); 4-Aminobenzoylglycine; 4-Aminobenzoylglycine Glucuronide; Oxidation Product Of M3 M6; Amantadine M6 Glucuronide; 7-Amino Nitrozepam; L-arabinose; Arbutin; L-arginine; L-asparagine; arsenite; arsenate; L-aspartate; atorvastatin-acid; atorvastatin-acyl-glucuronide / G2; atorvastatin-ether-glucuronide -G1; atorvastatin-lactone; atorvastatin-lactone-ether-glucuronide / G3; (Bis-(P-Hydroxyphenyl)-Pyridyl-2-Methane; Bis-(P-Hydroxy-Phenyl)-Pyridyl-2-Methane Glucuronide; BILR 355; BILR M10; BILR M12; BILR M14; BILR M15.

Boundary reactions, extracellular space, both ways: BILR M16; BILR M7; Bosentan; Bosentan Glucuronide; Biotin; butanesulfonate; benzoate; Benzoic Acid Glucuronide; Benzamide; calcium(2+); S-carboxy ibuprofen; S-carboxy ibuprofen glucuronide; Cob(I)alamin; Cob(II)alamin; Carbamazepine; Carbamazepine Glucuronide; Cadmium; CD6168; CD6168 Glucuronide; L-cysteinylglycine; Chloramphenicol; Chloramphenicol 3-Glucuronide; Choline; Cholate; Citrate; Chloride; Celecoxib; Carboxycelecoxib; Carboxycelecoxib Glucuronide; Celecoxib Glucuronide; Clopidogrel Carboxylic Acid; Clopidogrel Acyl-Beta-D-Glucuronide; Carbon dioxide; Co2+; L-Carnitine; cerivastatin-M1; cerivastatin-M23; cytosine; crotonobetaine; Cu2+; cerivastatin-M1-glucuronide; cerivastatin-M23-glucuronide; Cyanate; Cytidine; Clonazepam; Deaminated Amiodarone (M5); Deaminated Amiodarone Glucuronide (M14); 2-deoxyadenosine; Diclofenac; Diclofenac Acyl Glucuronide; Deoxycytidine; Di-N-Desethylamiodarone (DDEA); Di-N-Desethylamiodarone Glucuronide Conjugate (DDEA_Glc); Desmethylastemizole; Desmethylastemozole Glucuronide; Gemcitabine; 2,2-Difluorodeoxyuridine; Deoxyguanosine; 2,3-dihydroxicinnamic acid; 3-(2,3-Dihydroxyphenyl)propanoate; Digoxin; Digoxin 16-Glucuronide; Deoxyinosine; Deleobuvir; Deleobuvir Glucuronide; Dimethylamine; Dimethyl sulfide; Dimethyl sulfoxide; 5-O-Desmethyl Donepezil; 6-O-Desmethyldonepezil; Donepezil Metabolite M11; Donepezil Metabolite M12; Donepezil Metabolite M13; Donepezil Metabolite M14; Donepezil Metabolite M9; Etravarine Dihydroxylated (M4, M5, M6); Etravarine Dihydroxylated Glucuronide; Dihydroxyvoriconazole; Dihydroxyvoriconazole Glucuronide; Dopamine; 2-deoxy-D-ribose; Deoxyuridine; Dextrorphan; Dextrorphan O-Glucuronide; Efavirenz; Efavirenz Glucuronide; Eltrombopag; Eltrombopag Glucuronide (M2); Eltrombopag M3 (Glucuronide Conjugate); Eltrombopag M4 (Glucuronide Conjugate); Estradiol c; 17beta-estradiol 3-glucosiduronic acid; Estriol c; 16-Glucuronide-estriol; Estrone cytosol; estrone 3-glucosiduronic acid; Ethanolamine; ethanesulfonate; Ethanol; Ezetimibe; Ezetimibe Glucuronide; formaldehyde; 5-Fluorocytosine; Fe2+; Fe3+; Ferrichrome; Folate; Formate; D-Fructose; D-Fructuronate; L-Fucose 1-phosphate; Fumarate; fluvastatin; fluvstatin-glucuronide; des-isopropyl-dihydro-fluvastatin-tetranor; des-isopropyl-dihydro-fluvastatin-tetranor-glucuronide; D-Glucose 6-phosphate; D-Galactose; D-Galactarate; D-Galactonate; galactitol; D-Galacturonate; D-Glucosamine; gamma-butyrobetaine; glucuronide-conjugate of 3-methoxy-acetaminophen; D-glucose; D-gluconate; D-glucarate(2-); D-glucuronate; L-glutamine; Galantamine; Galantamine Glucuronide; L-glutamate; Glycine; Glycyl-L-asparagine; Glycyl-L-aspartate; glycine betaine; Glycerol; Glycerol 3-phosphate; Gly-Cys; Glycyl-L-glutamine; Glycyl-L-glutamate; Glycylleucine; Glycyl-L-methionine; Glycylphenylalanine; Glycylproline; Glycyl-L-tyrosine; Gemfibrozil; Gemfibrozil 1-O-Beta-Glucuronide; Gemfibrozil M1 (4-Ring Hydroxylated Metabolite).

Boundary reactions, extracellular space, both ways: Gemfibrozil M2 (Benzyl Alcohol Metabolite); Gemfibrozil M3 (Benzoic Acid Metabolite); M3 Glucuronide; M2 Glucuronide; M1 Glucuronide; Guanosine; glucuronide-thiomethyl-acetaminophen conjugate; proton; Hydrogen; Water; Hexadecanoate (n-C16:0); hexanesulfonate; Hg2+; L-histidine; Hesperetin; Hesperetin 3,7-Diglucuronide; Hesperetin 3-O-Glucuronide (Aglycone Of Hesperidin); Hesperetin 3-O-Sulfate; Hesperetin 3-O-Glucuronide 7-Sulfate; Hesperetin 7-O-Glucuronide (Aglycone Of Hesperidin); Hesperetin 7-O-Sulfate; Hesperetin 7-O-Glucuronide 3-Sulfate; Hypoxanthine; ibuprofen-S; ibuprofen acyl glucuronide; L-Idonate; L-isoleucine; Indomethacin; Indomethacin Glucuronide; indole-3-acetate; Indole; Inosine; Indinavir; Indanyl Glucuronide M1; Isethionic acid; Isoniazid; Isosorbide 5-Mononitrate; Isosorbide 5-Mononitrate 2-Beta-D-Glucuronide; potassium; Ketoprofen (2-(3-Benzoylphenyl)Propionic Acid); Ketoprofen Glucuronide; D-lactate; L-lactate; Lactulose; Lactose; L-leucine; Losartan-E3174/ losartan-M6; Losartan; Losartan-N1-glucuronide; Losartan-M4 (glucuronide derivative); Losartan-N2-glucuronide / Losartan-M7; L-lysine; L-malate; Maltose; Maltohexaose; maltotriose; D-Mannose; D-Mannose 6-phosphate; mannotriose (beta-1,4); Midazolam; Midazolam Glucuronide; Midazolam-Glucuronide; Melibiose; methanol; D-Methionine; L-methionine; L-methionyl-L-alanine; L-methionine-R-sulfoxide; L-Methionine Sulfoxide; magnesium; Misonidazole; Misonidazole Glucuronide; Mn2+; D-Mannitol; 3-(n-Morpholino)Propanesulfonic Acid; Menaquinone 7; Menaquinone 8; Morphine; Morphine 3-Glucuronide; Morphine 6-Glucuronide; methanesulfonate; Metronidazole; Metronidazole Beta-D-Glucuronide; Sodium; Nicotinate; Nicotinamide; Nitrosochloramphenicol; Ammonium; NMN; Nitrite; Nitrate; Nisoldipine (M5); Nisoldipine (M5) Glucuronide; Norverapamil; Norverapamil Glucuronide; Nitrazepam, Benzalin, Neozepam; O2; octadecanoate (n-C18:0); O-Desmethylepigalantamine; O-Desmethylepigalantamine Glucuronide; O-Desmethylgalantamine; O-Desmethylgalantamine Glucuronide; Etravarine Monohydroxylated (M1, M2, M3); Etravarine Monohydroxylated Glucuronide (M7); P-Hydroxyphenobarbital; Phenobarbital O-Glucuronide; Ornithine; phenylacetate; Lead; p-Cresol; L-phenylalanine; Protoheme; p-hydroxyphenylpropionic acid; 3-(3-Hydroxyphenyl)Propionate Glucuronide; Phenacetin Glucuronide; hydrogenphosphate; Pimelate; (R)-Pantothenate; Propionate; Diphosphate; Phenylpropanoate; L-proline; Probenecid; Probenecid Acyl Beta-D-Glucuronide; Prontosil; Prontosil Glucuronide; Propranolol; Propranolol Glucuronide; Paroxetine Mi; Paroxetine Mii; Paroxetine Mii Glucuronide; Paroxetine Mi Glucuronide; Putrescine; pitavastatin; pitavastatin-glucuronide; pravastatin; pravastatin glucuronide; Pyridoxamine; Pyridoxal; Pyridoxine; Ubiquinone-8; R406; Lactam N-Glucuronide Of R406; R529; Glucuronide R529; R788 (Fostamatinib); Regorafenib; regorafenib-N-ß-glucuronide; Repaglinide; Repaglinide Acyl-Beta-D-Glucuronide.

Boundary reactions, extracellular space, both ways: D-ribose; Riboflavin; SKF 104557 (N-Despropyl Ropinirole); SKF 104557 Carbamyl Glucuronide; SKF 96990; SKF 96990 Glucuronide; Hydroxy Ropinirole; SKF 89124 Glucuronide; rosuvastatin; rosuvastatin-glucuronide; Salicin; Sb-611855 (Intermediate Of M3); Sb_Y (Intermediate Of M4); D-glucitol; SCH 488128; SCH 57871; SCH 57871 Glucuronide; selenate; selenite; D-serine; L-serine; Nw 1689 (N-Dealkylated Safinamide); Nw 1689 Acyl Glucuronide; Sulfathiazole; Sulfathiazole Glucuronide; Siroheme; simvastatin-acyl-glucuronide; 2-Sulfamoylacetylphenol; 2-Sulfamoylacetylphenol Glucuronide; simvastatin dihydroxy acid form; SN-38; SN38 glucuronide; sulfate; Spermidine; Sulfinpyrazone; Sulfinpyrazone Glucuronide; Sulfinpyrazone Sulfone; Sulfinpyrazone Sulfone Glucuronide; Sitagliptin; Sitagliptin M3 (Ether Glucuronide Conjugate Of A Hydroxylated Derivative); Sitagliptin M4 (N-Carbomyl Glucuronide Conjugate); Succinate; Sucrose; sulfoacetate; D-Tagaturonate; N-(2-Methyl-3-Chlorophenyl)-Anthranilic Acid; Taurine; Troglitazone; Troglitazone Glucuronide; 5,6,7,8-Tetrahydrofolate; Thiamin; L-threonine; thiomethyl-sulphoxide-conjugate-acetaminophen; Thymidine; Tolfenamic Acid; Tolfenamic Acid 1A; Tolfenamic Acid 1B; Tolfenamic Acid 1X; Tolfenamic Acid 2; Tolfenamic Acid 2A; Tolfenamic Acid 3; Tolfenamic Acid 4; N-(2-Hydroxymethyl-3-Chlorophenyl)-Anthranilic Acid; N-(2-Hydroxymethyl-3-Chloro-4-Hydroxyphenyl)-Anthranilic Acid; N-(2-Formyl-3-Chlorophenyl) Anthranilic Acid; N-(2-Methyl-3- Chloro-4-Hydroxyphenyl)-Anthranilic Acid; Tolfenamic Acid M4A; N-(2-Methyl-3-Chloro-5-Hydroxyphenyl)-Anthranilic Acid; Tolfenamic Acid M5A; Tolfenamic Acid M5B; N-(2-Carboxy-3-Chlorophenyl)-Anthranilic Acid; N-(2-Methyl-3-Chloro-4-Metoxyphenyl)-Anthranilic Acid; Telmisartan; Telmisartan Glucuronide; trimethylamine; thiomethyl-conjugate-acetaminophen; Trimethylamine N-oxide; Tolcapone; Tolcapone N-Acetyl Amino Metabolite; Tolcapone N-Acetyl Amino Glucuronide; Tolcapone Amine Derivative; Tolcapone Amine Glucuronide; Tolcapone 3-Beta-D-Glucuronide; Tempol 1-O-Glucuronide And 4-O-Glucoside; Tempol 4-O-Glucoside; Tempol 4-O-Glucuronide; Tempol Hydroxylamine; Trehalose; L-tryptophan; thiomethyl-sulphoxide-acetaminophen-glucuronide; thiosulfate(2-); tetradecanoate (n-C14:0); L-tyrosine; uracil; Uridine; L-valine; Xanthine; aldehydo-D-xylose; Zinc.

Genes: ECOD_RS12875, ECOD_RS17225, ECOD_RS05075, ECOD_RS19855, ECOD_RS14050, ECOD_RS05300, ECOD_RS24095, ECOD_RS12865, ECOD_RS13430, ECOD_RS01520, ECOD_RS23365, ECOD_RS03690, ECOD_RS28560, ECOD_RS14810, ECOD_RS09355, ECOD_RS12880, ECOD_RS05230, ECOD_RS08175, ECOD_RS08470, ECOD_RS02155, ECOD_RS10785, ECOD_RS14055, ECOD_RS01745, ECOD_RS20825, ECOD_RS05925, ECOD_RS15160, ECOD_RS0126675, ECOD_RS02195, ECOD_RS11010, ECOD_RS04490, ECOD_RS10710, ECOD_RS06850, ECOD_RS02960, ECOD_RS02955, ECOD_RS23805, ECOD_RS15510, ECOD_RS10670, ECOD_RS0126665, ECOD_RS10750, ECOD_RS04295, ECOD_RS10780, ECOD_RS12365, ECOD_RS22440, ECOD_RS02975, ECOD_RS18595, ECOD_RS14320, ECOD_RS10775, ECOD_RS10720, ECOD_RS02970, ECOD_RS10845, ECOD_RS10760, ECOD_RS15505, ECOD_RS17245, ECOD_RS15515, ECOD_RS12030, ECOD_RS0126660, ECOD_RS15765, ECOD_RS23355, ECOD_RS10770, ECOD_RS04485, ECOD_RS0125905, ECOD_RS10815, ECOD_RS17150, ECOD_RS07705, ECOD_RS10790, ECOD_RS10810, ECOD_RS10740, ECOD_RS12025, ECOD_RS16460, ECOD_RS14315, ECOD_RS10840, ECOD_RS10745, ECOD_RS05080, ECOD_RS04590, ECOD_RS07240, ECOD_RS10800, ECOD_RS07255, ECOD_RS10735, ECOD_RS10725, ECOD_RS20820, ECOD_RS10755, ECOD_RS10765, ECOD_RS22265, ECOD_RS12370, ECOD_RS12885, ECOD_RS10700, ECOD_RS0126670, ECOD_RS03350, ECOD_RS10805, ECOD_RS20660, ECOD_RS10795, ECOD_RS02965, ECOD_RS10715, ECOD_RS04300, ECOD_RS14310, ECOD_RS04570, ECOD_RS07250, ECOD_RS12890, ECOD_RS20305, ECOD_RS14325, ECOD_RS05070, ECOD_RS10705, ECOD_RS05125, ECOD_RS14330, ECOD_RS07430

Subsystem: Exchange/demand reaction